One subsystem of AGORA2 Salmonella enterica subsp enterica serovar Typhimurium str STm1, a genome-scale metabolic model of Salmonella enterica subsp enterica serovar Typhimurium str STm1, version 2.01: 9 reactions and 10 genes.

reaction | equation | compartment | EC | gene rule | PMID
Ferrochelatase, Cytosol | Fe2+ + Protoporphyrin -> 2 proton + Protoheme | cytosol | - | B571_RS35915 | -
Heme O synthase | Farnesyl diphosphate + Water + Protoheme -> Heme O + Diphosphate | cytosol | 2.5.1.- | B571_RS36160 | -
glutamate-1-semialdehyde aminotransferase | L-Glutamate 1-semialdehyde <-> 5-Amino-4-oxopentanoate | cytosol | 5.4.3.8 | B571_RS43635 | -
Porphobilinogen Synthase | 2 5-Amino-4-oxopentanoate -> 2 Water + proton + Porphobilinogen | cytosol | 4.2.1.24 | B571_RS36500 | -
Hydroxymethylbilane Synthase | Water + 4 Porphobilinogen -> Hydroxymethylbilane + 4 Ammonium | cytosol | 2.5.1.61, 4.3.1.8 | B571_RS28595 | -
Uroporphyrinogen-Iii Synthase | Hydroxymethylbilane -> Water + Uroporphyrinogen III | cytosol | 4.2.1.75 | B571_RS28600 or (B571_RS36510 or WP_000107071.1) | -
Uroporphyrinogen Decarboxylase (Uroporphyrinogen Iii) | 4 proton + Uroporphyrinogen III -> 4 Carbon dioxide + Coproporphyrinogen III | cytosol | 4.1.1.37 | B571_RS34035 | -
Coproporphyrinogen Oxidase (O2 Required) | Coproporphyrinogen III + 2 proton + O2 -> 2 Carbon dioxide + 2 Water + Protoporphyrinogen IX | cytosol | 1.3.3.3 | B571_RS31250 | -
uroporphyrinogen decarboxylase (uroporphyrinogen I) | UroporphyrinogenI + 4 proton -> 4 Carbon dioxide + Coproporphyrinogen I | cytosol | 4.1.1.37 | B571_RS34035 | -

Subsystem: Heme synthesis